# Cardiolipin Biosynthesis CL(18:0/18:0/22:5(7Z,10Z,13Z,16Z,19Z)/18:1(11Z)) (SMP0078280, PW079296)

Organism: Bos taurus
Category: Metabolic

## Steps
1. NADH + Dihydroxyacetone phosphate + Hydrogen Ion => NAD + Glycerol 3-phosphate; catalysed by Glycerol-3-phosphate dehydrogenase [NAD(+)], cytoplasmic (GPD1)
2. Stearoyl-CoA + Glycerol 3-phosphate => Coenzyme A + LPA(18:0/0:0); catalysed by Dihydroxyacetone phosphate acyltransferase (GNPAT)
3. Stearoyl-CoA + LPA(18:0/0:0) => Coenzyme A + PA(18:0/18:0); catalysed by 1-acyl-sn-glycerol-3-phosphate acyltransferase delta (AGPAT4)
4. Transport: PA(18:0/18:0) [Mitochondrial Outer Membrane] => PA(18:0/18:0) [Mitochondrial Inner Membrane]
5. Cytidine triphosphate + PA(18:0/18:0) => Pyrophosphate + CDP-DG(18:0/18:0); catalysed by Phosphatidate cytidylyltransferase 2 (CDS2); EC 2.7.7.41
6. CDP-DG(18:0/18:0) + Glycerol 3-phosphate => Cytidine monophosphate + PGP(18:0/18:0); catalysed by CDP-diacylglycerol--glycerol-3-phosphate 3-phosphatidyltransferase, mitochondrial (PGS1); EC 2.7.8.5
7. Water + PGP(18:0/18:0) => PG(18:0/18:0) + Phosphate; catalysed by Protein tyrosine phosphatase, mitochondrial 1 (PTPMT1)
8. CDP-DG(22:5(7Z,10Z,13Z,16Z,19Z)/18:1(11Z)) + PG(18:0/18:0) => Cytidine monophosphate + CL(18:0/18:0/22:5(7Z,10Z,13Z,16Z,19Z)/18:1(11Z)); catalysed by CRLS1 protein (CRLS1)

## Linked pathways
Glycolysis via Dihydroxyacetone phosphate

## Proteins
Glycerol-3-phosphate dehydrogenase [NAD(+)], cytoplasmic (GPD1, Q5EA88); Phosphatidate cytidylyltransferase 2 (CDS2, A0JNC1); Dihydroxyacetone phosphate acyltransferase (GNPAT, A4IF87); CDP-diacylglycerol--glycerol-3-phosphate 3-phosphatidyltransferase, mitochondrial (PGS1, Q2KJ28); CRLS1 protein (CRLS1, A5PJS7); Protein tyrosine phosphatase, mitochondrial 1 (PTPMT1, Q2NKZ7); 1-acyl-sn-glycerol-3-phosphate acyltransferase delta (AGPAT4, Q5E9R2)

## Metabolites
CDP-DG(18:0/18:0); CDP-DG(22:5(7Z,10Z,13Z,16Z,19Z)/18:1(11Z)); CL(18:0/18:0/22:5(7Z,10Z,13Z,16Z,19Z)/18:1(11Z)); Coenzyme A; Cytidine monophosphate; Cytidine triphosphate; Dihydroxyacetone phosphate; Glycerol 3-phosphate; Hydrogen Ion; LPA(18:0/0:0); NAD; NADH; PA(18:0/18:0); PG(18:0/18:0); PGP(18:0/18:0); Phosphate; Pyrophosphate; Stearoyl-CoA; Water

## Description
Cardiolipin (CL) is an important component of the inner mitochondrial membrane where it constitutes about 20% of the total lipid composition. It is essential for the optimal function of numerous enzymes that are involved in mitochondrial energy metabolism. (Wikipedia) Cardiolipin biosynthesis occurs mainly in the mitochondria, but there also exists an alternative synthesis route for CDP-diacylglycerol that takes place in the endoplasmic reticulum. This second route may supplement this pathway. All membrane-localized enzymes are coloured dark green in the image. First, dihydroxyacetone phosphate (or glycerone phosphate) from glycolysis is used by the cytosolic enzyme glycerol-3-phosphate dehydrogenase [NAD(+)] to synthesize sn-glycerol 3-phosphate. Second, the mitochondrial outer membrane enzyme glycerol-3-phosphate acyltransferase esterifies an acyl-group to the sn-1 position of sn-glycerol 3-phosphate to form 1-acyl-sn-glycerol 3-phosphate (lysophosphatidic acid or LPA). Third, the enzyme 1-acyl-sn-glycerol-3-phosphate acyltransferase converts LPA into phosphatidic acid (PA or 1,2-diacyl-sn-glycerol 3-phosphate) by esterifying an acyl-group to the sn-2 position of the glycerol backbone. PA is then transferred to the inner mitochondrial membrane to continue cardiolipin synthesis. Fourth, magnesium-dependent phosphatidate cytidylyltransferase catalyzes the conversion of PA into CDP-diacylglycerol. Fifth, CDP-diacylglycerol--glycerol-3-phosphate 3-phosphatidyltransferase synthesizes phosphatidylglycerophosphate (PGP). Sixth, phosphatidylglycerophosphatase and protein-tyrosine phosphatase dephosphorylates PGP to form phosphatidylglycerol (PG). Last, cardiolipin synthase catalyzes the synthesis of cardiolipin by transferring a phosphatidyl group from a second CDP-diacylglycerol to PG. It requires a divalent metal cation cofactor.